One subsystem of Model Exported from COBRA Toolbox (emilpaulitz/PCM), a genome-scale metabolic model of an organism or community that the file does not name: 13 reactions and 23 genes.

1. L-Valine:2-oxoglutarate aminotransferase, EC 2.6.1.42
   alpha-Ketoglutarate, 2-Oxoglutarate + L-Valine <-> Glutamate + 3-Methyl-2-oxobutanoate  (chloroplast)
   Genes: LOC113283407 or LOC113356601

2. (R)-2,3-Dihydroxy-3-methylbutanoate hydro-lyase, EC 4.2.1.9
   (R)-2,3-dihydroxy-3-methylbutanoate <-> H2O, water + 3-Methyl-2-oxobutanoate  (chloroplast)
   Genes: LOC113283060 or LOC113296815 or lcl_NC_039362.1_prot_XP_026387996.1_3904 or lcl_NC_039364.1_prot_XP_026400949.1_1293

3. 3-aminopropanal:NAD+ oxidoreductase, EC 1.2.1.19, 1.2.1.3, 1.2.1.5
   H2O, water + NAD+ + 3-Aminopropanal -> NADH + H+, proton + beta-Alanine  (chloroplast)
   Genes: lcl_NC_039361.1_prot_XP_026381760.1_3411
   Note: Imported from aragem model, gpr from Uniprot

4. pyruvate:pyruvate acetaldehydetransferase (decarboxylating);, EC 2.2.1.6
   2 Pyruvate + H+, proton -> CO2, carbon dioxide + 2-Acetolactate  (chloroplast)
   Genes: LOC113276638 or LOC113281531

5. (R)-2,3-dihydroxy-3-methylbutanoate:NADP+ oxidoreductase (isomerizing), EC 1.1.1.86
   NADP+ + (R)-2,3-dihydroxy-3-methylbutanoate <-> NADPH + H+, proton + 2-Acetolactate  (chloroplast)
   Genes: LOC113297034 or LOC113302249 or lcl_NC_039364.1_prot_XP_026401210.1_1627 or lcl_NC_039365.1_prot_XP_026406922.1_3007

6. 5,6-Dihydrouracil:NADP+ oxidoreductase, EC 1.3.1.2
   NADP+ + 5,6-Dihydrouracil <-> NADPH + H+, proton + Uracil  (chloroplast)
   Genes: LOC113310494 or lcl_NC_039366.1_prot_XP_026414970.1_5504 or lcl_NC_039368.1_prot_XP_026426196.1_2327

7. (R)-pantoate:NADP+ 2-oxidoreductase, EC 1.1.1.169
   NADPH + H+, proton + 2-Dehydropantoate -> NADP+ + (R)-Pantoate  (chloroplast)
   Genes: lcl_NC_039360.1_prot_XP_026457154.1_4936 or lcl_NC_039360.1_prot_XP_026457155.1_4937 or lcl_NC_039362.1_prot_XP_026388756.1_4910 or lcl_NC_039362.1_prot_XP_026388757.1_4911
   Note: Evidence and GPR from Uniprot or BRENDA

8. (R)-pantoate:beta-alanine ligase (AMP-forming), EC 6.3.2.1
   Adenosine 5-triphosphate + beta-Alanine + (R)-Pantoate -> Diphosphate, Pyrophosphate + Adenosine 5-monophosphate + H+, proton + Pantothenate  (chloroplast)
   Genes: Potri.002G240800
   Note: Evidence and GPR from Uniprot or BRENDA

9. 3-ureidopropanoate amidohydrolase, EC 3.5.1.6
   H2O, water + H+, proton + 3-Ureidopropionate -> CO2, carbon dioxide + Ammonia + beta-Alanine  (chloroplast)
   Genes: unknown gene
   Note: Evidence and GPR from Uniprot or BRENDA

10. ATP:pantetheine-4'-phosphate adenylyltransferase, EC 2.7.7.3
   Adenosine 5-triphosphate + H+, proton + Pantetheine 4'-phosphate -> Diphosphate, Pyrophosphate + Dephospho-CoA  (chloroplast)
   Note: Evidence and GPR from Uniprot or BRENDA

11. (S)-2-Acetolactate pyruvate-lyase (carboxylating), EC 2.2.1.6
   ThPP, Thiamine pyrophosphate + 2-Acetolactate <-> Pyruvate + 2-(alpha-Hydroxyethyl)thiamine diphosphate  (chloroplast)
   Genes: LOC113276638 or LOC113281531

12. 5,6-dihydrouracil amidohydrolase, EC 3.5.2.2
   H2O, water + 5,6-Dihydrouracil <-> 3-Ureidopropionate  (chloroplast)
   Genes: unknown gene
   Note: Evidence and GPR from Uniprot or BRENDA

13. N-[(R)-4'-phosphopantothenoyl]-L-cysteine carboxy-lyase, EC 4.1.1.36
   (R)-4'-Phosphopantothenoyl-L-cysteine -> CO2, carbon dioxide + Pantetheine 4'-phosphate  (chloroplast)
   Genes: Potri.015G089600 or Potri.015G089400
   Note: Evidence and GPR from Uniprot or BRENDA

Genes: LOC113276638, LOC113281531, LOC113283407, LOC113356601, LOC113297034, LOC113302249, lcl_NC_039364.1_prot_XP_026401210.1_1627, lcl_NC_039365.1_prot_XP_026406922.1_3007, LOC113283060, LOC113296815, lcl_NC_039362.1_prot_XP_026387996.1_3904, lcl_NC_039364.1_prot_XP_026400949.1_1293, lcl_NC_039361.1_prot_XP_026381760.1_3411, LOC113310494, lcl_NC_039366.1_prot_XP_026414970.1_5504, lcl_NC_039368.1_prot_XP_026426196.1_2327, lcl_NC_039360.1_prot_XP_026457154.1_4936, lcl_NC_039360.1_prot_XP_026457155.1_4937, lcl_NC_039362.1_prot_XP_026388756.1_4910, lcl_NC_039362.1_prot_XP_026388757.1_4911, Potri.015G089600, Potri.015G089400, Potri.002G240800

Subsystem: Pantothenate and CoA biosynthesis